One subsystem of bin1_SPAdes_re-assembly_contigs.fa_assembly.RAST.mdl (vicru93/Community-scale-metabolic-modelling-in-AD), a genome-scale metabolic model of an organism or community that the file does not name: 6 reactions and 1 gene.
The model file names no subsystems; reactions are grouped by the subsystem or pathway that their identifiers have in BiGG, VMH, KEGG or MetaCyc, so a group may be only a fragment of its pathway.

1. (S)-3-Hydroxyhexadecanoyl-CoA:NAD+ oxidoreductase, EC 1.1.1.211, 1.1.1.35
   NAD + (S)-3-Hydroxyhexadecanoyl-CoA <=> NADH + H+ + 3-Oxopalmitoyl-CoA  (cytosol)
   Genes: bin1_SPAdes_re-assembly_contigs.fa_assembly.RAST.CDS.2009

2. (S)-3-Hydroxytetradecanoyl-CoA:NAD+ oxidoreductase, EC 1.1.1.211, 1.1.1.35
   NAD + (S)-3-Hydroxytetradecanoyl-CoA <=> NADH + H+ + 3-Oxotetradecanoyl-CoA  (cytosol)
   Genes: bin1_SPAdes_re-assembly_contigs.fa_assembly.RAST.CDS.2009

3. (S)-Hydroxydecanoyl-CoA:NAD+ oxidoreductase, EC 1.1.1.211, 1.1.1.35
   NAD + (S)-Hydroxydecanoyl-CoA <=> NADH + H+ + 3-Oxodecanoyl-CoA  (cytosol)
   Genes: bin1_SPAdes_re-assembly_contigs.fa_assembly.RAST.CDS.2009

4. (S)-Hydroxyhexanoyl-CoA:NAD+ oxidoreductase, EC 1.1.1.211, 1.1.1.35
   NAD + (S)-Hydroxyhexanoyl-CoA <=> NADH + H+ + 3-Oxohexanoyl-CoA  (cytosol)
   Genes: bin1_SPAdes_re-assembly_contigs.fa_assembly.RAST.CDS.2009

5. (S)-3-Hydroxydodecanoyl-CoA:NAD+ oxidoreductase, EC 1.1.1.211, 1.1.1.35
   NAD + (S)-3-Hydroxydodecanoyl-CoA <=> NADH + H+ + 3-Oxododecanoyl-CoA  (cytosol)
   Genes: bin1_SPAdes_re-assembly_contigs.fa_assembly.RAST.CDS.2009

6. (S)-Hydroxyoctanoyl-CoA:NAD+ oxidoreductase, EC 1.1.1.211, 1.1.1.35
   NAD + (S)-Hydroxyoctanoyl-CoA <=> NADH + H+ + 3-Oxooctanoyl-CoA  (cytosol)
   Genes: bin1_SPAdes_re-assembly_contigs.fa_assembly.RAST.CDS.2009

Subsystem: Fatty acid elongation